One subsystem of R_gnavus (DriesClose/Validation-PaRMMoSaHN), a genome-scale metabolic model of an organism or community that the file does not name: 9 reactions and 3 genes.

- H2O + Acetyl-CoA + Oxaloacetate → H+ + CoA + Citrate in the cytosol. acetyl-CoA:oxaloacetate C-acetyltransferase (thioester-hydrolysing) (EC 2.3.3.3, 2.3.3.16, 2.3.3.1, 4.1.3.7), encoded by BPNJPA_09110.
- Citrate ⇌ Isocitrate in the cytosol. citrate hydroxymutase (EC 4.2.1.3, 4.2.1.4), encoded by BPNJPA_03405.
- NAD + Isocitrate → CO2 + NADH + 2-Oxoglutarate in the cytosol. Isocitrate:NAD+ oxidoreductase (decarboxylating) (EC 1.1.1.87, 1.1.1.286), encoded by BPNJPA_09135.
- Isocitrate ⇌ H2O + cis-Aconitate in the cytosol. isocitrate hydro-lyase (cis-aconitate-forming) (EC 4.2.1.3, 4.2.1.4), encoded by BPNJPA_03405.
- Citrate ⇌ H2O + cis-Aconitate in the cytosol. citrate hydro-lyase (cis-aconitate-forming) (EC 4.2.1.3, 4.2.1.4), encoded by BPNJPA_03405.
- D-threo-Isocitric acid ⇌ H2O + cis-Aconitate in the cytosol. isocitrate hydro-lyase (cis-aconitate-forming) (EC 4.2.1.3, 4.2.1.4), encoded by BPNJPA_03405.
- D-erythro-Isocitric acid ⇌ H2O + cis-Aconitate in the cytosol. isocitrate hydro-lyase (cis-aconitate-forming) (EC 4.2.1.3, 4.2.1.4), encoded by BPNJPA_03405.
- Citrate ⇌ D-threo-Isocitric acid in the cytosol. citrate hydroxymutase (EC 4.2.1.3, 4.2.1.4), encoded by BPNJPA_03405.
- Citrate ⇌ D-erythro-Isocitric acid in the cytosol. citrate hydroxymutase (EC 4.2.1.3, 4.2.1.4), encoded by BPNJPA_03405.

Genes: BPNJPA_09110, BPNJPA_09135, BPNJPA_03405

Subsystem: TCA cycle II (plants and fungi)